Pentose phosphate pathway in an organism or community that the file does not name
Subsystem of coreModel_gimme (diCenzo-GC/Tn-Core), a genome-scale metabolic model of an organism or community that the file does not name. It holds 11 reactions and 11 genes.
The model file names no subsystems; reactions are grouped by the subsystem or pathway that their identifiers have in BiGG, VMH, KEGG or MetaCyc, so a group may be only a fragment of its pathway.

1. beta-D-Glucose-6-phosphate:NADP+ 1-oxoreductase (rxn01975_c0), EC 1.1.1.49
   NADP + beta-D-Glucose 6-phosphate <=> H+ + NADPH + 6-phospho-D-glucono-1-5-lactone  (cytosol)
   Genes: smc03070
   Note: PROTEIN_ASSOCIATION:zwf;KEGG_RID:R02736;PROTEIN_CLASS:1.1.1.49

2. 6-Phospho-D-glucono-1,5-lactone lactonohydrolase (rxn01476_c0), EC 3.1.1.31
   H2O + 6-phospho-D-glucono-1-5-lactone => H+ + 6-Phospho-D-gluconate  (cytosol)
   Genes: smc03069
   Note: PROTEIN_ASSOCIATION:pgl;KEGG_RID:R02035;PROTEIN_CLASS:3.1.1.31

3. 6-Phospho-D-gluconate hydro-lyase (rxn01477_c0), EC 4.2.1.12
   6-Phospho-D-gluconate => H2O + 2-Keto-3-deoxy-6-phosphogluconate  (cytosol)
   Genes: smc03068
   Note: PROTEIN_ASSOCIATION:(edd or sma0235);KEGG_RID:R02036;PROTEIN_CLASS:4.2.1.12

4. 2-dehydro-3-deoxy-D-gluconate-6-phosphate (rxn03884_c0), EC 4.1.2.-, 4.1.2.14
   2-Keto-3-deoxy-6-phosphogluconate <=> Glyceraldehyde3-phosphate + Pyruvate  (cytosol)
   Genes: smc03153
   Note: PROTEIN_ASSOCIATION:(eda1 or eda2);KEGG_RID:R05605;PROTEIN_CLASS:4.1.2.14

5. Sedoheptulose-7-phosphate:D-glyceraldehyde-3-phosphate (rxn01200_c0), EC 2.2.1.1
   Glyceraldehyde3-phosphate + Sedoheptulose7-phosphate <=> D-Xylulose5-phosphate + ribose-5-phosphate  (cytosol)
   Genes: smc03978
   Note: PROTEIN_ASSOCIATION:((tkt2 or cbbT or tkt1) or smc00269 or smc00270);KEGG_RID:R01641;PROTEIN_CLASS:2.2.1.1

6. ATP:D-ribose 5-phosphotransferase (rxn00772_c0), EC 2.7.1.15
   ATP + D-Ribose <=> ADP + ribose-5-phosphate  (cytosol)
   Genes: smc01103
   Note: PROTEIN_ASSOCIATION:rbsK;KEGG_RID:R01051;PROTEIN_CLASS:2.7.1.15

7. ATP:D-ribose-5-phosphate pyrophosphotransferase (rxn00770_c0), EC 2.7.6.1
   ATP + ribose-5-phosphate <=> AMP + PRPP  (cytosol)
   Genes: smc02686
   Note: PROTEIN_ASSOCIATION:prsA;KEGG_RID:R01049;PROTEIN_CLASS:2.7.6.1

8. D-Ribose-5-phosphate ketol-isomerase (rxn00777_c0), EC 5.3.1.6
   ribose-5-phosphate <=> D-Ribulose5-phosphate  (cytosol)
   Genes: smc00152
   Note: PROTEIN_ASSOCIATION:((rpiB or smb20371) or rpiA);KEGG_RID:R01056;PROTEIN_CLASS:5.3.1.6

9. Sedoheptulose-7-phosphate:D-glyceraldehyde-3-phosphate (rxn01333_c0), EC 2.2.1.2
   Glyceraldehyde3-phosphate + Sedoheptulose7-phosphate <=> D-fructose-6-phosphate + D-Erythrose4-phosphate  (cytosol)
   Genes: smc02495
   Note: PROTEIN_ASSOCIATION:smc02495;KEGG_RID:R08575;PROTEIN_CLASS:2.2.1.2

10. 6-Phospho-D-gluconate:NADP+ 2-oxidoreductase (decarboxylating) (rxn01115_c0), EC 1.1.1.351, 1.1.1.44
   NADP + 6-Phospho-D-gluconate => CO2 + NADPH + D-Ribulose5-phosphate  (cytosol)
   Genes: smc04262
   Note: PROTEIN_ASSOCIATION:gnd;KEGG_RID:R01528;PROTEIN_CLASS:1.1.1.44

11. D-Glucono-1,5-lactone lactonohydrolase (rxn01107_c0), EC 3.1.1.17
   H2O + Gluconolactone => H+ + GLCN  (cytosol)
   Genes: sma0196
   Note: PROTEIN_ASSOCIATION:(sma0196 or smb20453);KEGG_RID:R01519;PROTEIN_CLASS:3.1.1.17